tRNA-uridine 2-thiolation and selenation (bacteria) in an organism or community that the file does not name
Subsystem of bin_026 (David-Lee86/min-com-choc), a genome-scale metabolic model of an organism or community that the file does not name. It holds 11 reactions and 14 genes.

1. tRNA (5-methylaminomethyl-2-thiouridylate)-methyltransferase (RXN0-5144)
   S-adenosyl-L-methionine + a 5-(aminomethyl)-2-thiouridine34 in tRNA => S-adenosyl-L-homocysteine + a 5-[(methylamino)methyl]-2-thiouridine34 in tRNA + H+  (cytosol)
   Genes: (bin_026_contig351_4330_5271_-) or (bin_026_contig298_9324_9470_-) or (bin_026_contig351_3488_4222_-) or (bin_026_contig298_9545_9871_-) or (bin_026_contig298_9949_10125_-)

2. RXN-20755
   geranyl diphosphate + a 5-[(methylamino)methyl]-2-thiouridine34 in tRNA => a 5-methylaminomethyl-2-(S-geranyl)thiouridine34 in tRNA + diphosphate  (cytosol)

3. RXN-20756
   selenophosphate + a 5-methylaminomethyl-2-(S-geranyl)thiouridine34 in tRNA => a 5-methylaminomethyl-2-(Se-phospho)selenouridine34 in tRNA + (2E)-3,7-dimethylocta-2,6-diene-1-thiol  (cytosol)

4. RXN-20757
   a 5-methylaminomethyl-2-(Se-phospho)selenouridine34 in tRNA + H2O => a 5-methylaminomethyl-2-selenouridine34 in tRNA + phosphate  (cytosol)

5. RXN0-2023
   a uridine34 in tRNA + a [tRNA-uridine 2-sulfurtransferase]-S-sulfanyl-L-cysteine + ATP + a reduced two electron carrier => a 2-thiouridine34 in tRNA + a [tRNA-uridine 2-sulfurtransferase]-L-cysteine + AMP + diphosphate + an oxidized electron carrier + H+  (cytosol)
   Genes: (bin_026_contig298_9324_9470_-) or (bin_026_contig298_9545_9871_-) or (bin_026_contig298_9949_10125_-)

6. RXN-18710
   a 2-thiouridine34 in tRNA + GTP + a 5,10-methylenetetrahydrofolate + glycine + H2O + an oxidized electron carrier => a 5-carboxymethylaminomethyl-2-thiouridine34 in tRNA + GDP + phosphate + a 7,8-dihydrofolate + 2 H+ + a reduced two electron carrier  (cytosol)

7. RXN0-7081
   a 5-carboxymethylaminomethyl-2-thiouridine34 in tRNA + H2O + FAD + 2 H+ => a 5-(aminomethyl)-2-thiouridine34 in tRNA + glyoxylate + FADH2  (cytosol)

8. RXN-22699
   a [TusE sulfur carrier protein]-S-sulfanylcysteine + a [tRNA-uridine 2-sulfurtransferase]-L-cysteine => a [tRNA-uridine 2-sulfurtransferase]-S-sulfanyl-L-cysteine + a [TusE sulfur carrier protein]-L-cysteine  (cytosol)

9. RXN-18708
   a [TusD sulfur-carrier protein]-S-sulfanyl-L-cysteine + a [TusE sulfur carrier protein]-L-cysteine => a [TusD]-L-cysteine + a [TusE sulfur carrier protein]-S-sulfanylcysteine  (cytosol)

10. aldose 1-epimerase (RXN-18709)
   a [TusA sulfur-carrier protein]-S-sulfanyl-L-cysteine + a [TusD]-L-cysteine => a [TusA]-L-cysteine + a [TusD sulfur-carrier protein]-S-sulfanyl-L-cysteine  (cytosol)

11. RXN-22700
   L-cysteine + a [TusA]-L-cysteine => L-alanine + a [TusA sulfur-carrier protein]-S-sulfanyl-L-cysteine  (cytosol)
   Genes: (bin_026_contig191_5283_5525_+) or (bin_026_contig327_8935_9300_+) or (bin_026_contig327_9317_9835_+) or (bin_026_contig443_565_837_-) or (bin_026_contig57_26036_26356_-) or (bin_026_contig57_26377_26523_-) or (bin_026_contig57_25336_26076_-) or (bin_026_contig154_427_1530_-) or (bin_026_contig443_956_1852_-)